# Benzoate degradation - Dokdonia sp. MED134
KEGG pathway dok00362
Organism: Dokdonia sp. MED134 (Prokaryotes > Bacteria > Bacteroidota > Dokdonia)
Genes are placed on KEGG's reference pathway by orthology. The organism may not use every step.
Class: Metabolism > Xenobiotics biodegradation and metabolism

[Reactions]
  2-Hydroxymuconate semialdehyde => 2-Hydroxymuconate. 2-Hydroxymuconate semialdehyde + NAD+ + H2O <=> 2-Hydroxymuconate + NADH + H+ (R02762, EC 1.2.1.85). Catalysed by aminomuconate-semialdehyde/2-hydroxymuconate-6-semialdehyde dehydrogenase: MED134_12911.
  3-Oxoadipyl-CoA => Succinyl-CoA + Acetyl-CoA. Succinyl-CoA + Acetyl-CoA <=> CoA + 3-Oxoadipyl-CoA (R00829, EC 2.3.1.16, 2.3.1.174). Catalysed by acetyl-CoA acyltransferase: fadA (MED134_06234); 3-oxoadipyl-CoA thiolase: pcaF (MED134_11706).
  3-Hydroxypimeloyl-CoA => 3-Oxopimeloyl-CoA. 3-Hydroxypimeloyl-CoA + NAD+ <=> 3-Oxopimeloyl-CoA + NADH + H+ (R05305, EC 1.1.1.35). Catalysed by 3-hydroxyacyl-CoA dehydrogenase: fadB (MED134_06229).
  3-Oxopimeloyl-CoA => Glutaryl-CoA. 3-Oxopimeloyl-CoA + CoA <=> Glutaryl-CoA + Acetyl-CoA (R05586, EC 2.3.1.16). Catalysed by acetyl-CoA acyltransferase: fadA.
  Glutaryl-CoA => Crotonoyl-CoA. Glutaryl-CoA + Electron-transferring flavoprotein <=> Crotonoyl-CoA + Reduced electron-transferring flavoprotein + CO2 (R02488, EC 1.3.8.6). Catalysed by glutaryl-CoA dehydrogenase: MED134_07646.
  (S)-3-Hydroxybutanoyl-CoA => Acetoacetyl-CoA. (S)-3-Hydroxybutanoyl-CoA + NADP+ <=> Acetoacetyl-CoA + NADPH + H+ (R01976, EC 1.1.1.157). Catalysed by 3-hydroxybutyryl-CoA dehydrogenase: MED134_02185, MED134_11696.
  Acetoacetyl-CoA => Acetyl-CoA. 2 Acetyl-CoA <=> CoA + Acetoacetyl-CoA (R00238, EC 2.3.1.16, 2.3.1.9). Catalysed by acetyl-CoA C-acetyltransferase: phbA (MED134_05379); acetyl-CoA acyltransferase: fadA.
